Styrene degradation - Bacillus thuringiensis serovar chinensis CT-43
KEGG pathway btc00643
Organism: Bacillus thuringiensis serovar chinensis CT-43 (Prokaryotes > Bacteria > Bacilli > Bacillus)
Projected from a reference pathway through KEGG orthologs, so not all of it need apply to this organism.
Class: Metabolism > Xenobiotics biodegradation and metabolism

[Reactions]
* Homogentisate => 4-Maleylacetoacetate. Homogentisate + Oxygen <=> 4-Maleylacetoacetate (R02519, EC 1.13.11.5). Catalysed by homogentisate 1,2-dioxygenase: CT43_CH0215.
* Acrylamide => Acrylic acid. Acrylic acid + Ammonia <=> Acrylamide + H2O (R05551, EC 3.5.1.4). Catalysed by amidase: CT43_CH1870, CT43_CH2013, CT43_CH2526.
* 3-Vinylcatechol => 2-Hydroxy-6-oxoocta-2,4,7-trienoate. 3-Vinylcatechol + Oxygen <=> 2-Hydroxy-6-oxoocta-2,4,7-trienoate (R05404, EC 1.13.11.2). Catalysed by catechol 2,3-dioxygenase: CT43_CH3473, CT43_CH4376.
* 2-Phenylacetamide => Phenylacetic acid. 2-Phenylacetamide + H2O <=> Phenylacetic acid + Ammonia (R02540, EC 3.5.1.4). Catalysed by amidase: CT43_CH1870, CT43_CH2013, CT43_CH2526.
